Glycerophospholipid metabolism in Actinomyces oris
Subsystem of 544580.0 (lanl/friendlyNets), a genome-scale metabolic model of Actinomyces oris. It holds 5 reactions and 6 genes.
The model file names no subsystems; reactions are grouped by the subsystem or pathway that their identifiers have in BiGG, VMH, KEGG or MetaCyc, so a group may be only a fragment of its pathway.

- Glycerophosphocholine + H2O => Choline + H+ + Glycerol-3-phosphate in the cytosol. sn-Glycero-3-phosphocholine glycerophosphohydrolase (EC 3.1.4.2, 3.1.4.46), encoded by WP_060958254.1 or WP_060957543.1.
- NADP + Glycerol-3-phosphate <=> Glycerone-phosphate + NADPH + H+ in the cytosol. sn-Glycerol-3-phosphate:NADP+ 2-oxidoreductase (EC 1.1.1.94), encoded by WP_236750073.1.
- NAD + Glycerol-3-phosphate <=> NADH + H+ + Glycerone-phosphate in the cytosol. sn-Glycerol-3-phosphate:NAD+ 2-oxidoreductase (EC 1.1.1.8, 1.1.1.94), encoded by WP_236750073.1.
- CTP + Glycerol-3-phosphate => CDPglycerol + PPi in the cytosol. CTP:sn-glycerol-3-phosphate cytidylyltransferase (EC 2.7.7.39), encoded by WP_010614800.1 or WP_060957263.1 or WP_010614813.1.
- H2O + Glycerophosphoethanolamine => Aminoethanol + H+ + Glycerol-3-phosphate in the cytosol. sn-Glycero-3-phosphoethanolamine glycerophosphohydrolase (EC 3.1.4.2, 3.1.4.46), encoded by WP_060958254.1 or WP_060957543.1.